# Carbon metabolism - Parageobacillus sp. KH3-4
KEGG pathway parg01200
Organism: Parageobacillus sp. KH3-4 (Prokaryotes > Bacteria > Bacilli > Parageobacillus)
Genes are placed on KEGG's reference pathway by orthology. The organism may not use every step.
Class: Pathway map

[Glycolysis (Embden-Meyerhof pathway), glucose => pyruvate (module M00001, complete in this genome)]
1) alpha-D-Glucose => alpha-D-Glucose 6-phosphate. ATP + alpha-D-Glucose <=> ADP + alpha-D-Glucose 6-phosphate (R01786, EC 2.7.1.2). Catalysed by glucokinase: PspKH34_10840.
2) alpha-D-Glucose 6-phosphate <=> D-Fructose 6-phosphate (R13199, EC 5.3.1.9). Catalysed by glucose-6-phosphate isomerase: pgi_1 (PspKH34_05430), pgi_2 (PspKH34_30220); glucose/mannose-6-phosphate isomerase: PspKH34_18160.
3) D-Fructose 6-phosphate => D-Fructose 1,6-bisphosphate. ATP + D-Fructose 6-phosphate <=> ADP + D-Fructose 1,6-bisphosphate (R00756, EC 2.7.1.11). Catalysed by 6-phosphofructokinase 1: pfkA_1 (PspKH34_07340).
4) D-Fructose 1,6-bisphosphate <=> Glycerone phosphate + D-Glyceraldehyde 3-phosphate (R01068, EC 4.1.2.13). Catalysed by fructose-bisphosphate aldolase, class II: PspKH34_20840, PspKH34_36990.
5) Glycerone phosphate <=> D-Glyceraldehyde 3-phosphate. D-Glyceraldehyde 3-phosphate <=> Glycerone phosphate (R01015, EC 5.3.1.1). Catalysed by triosephosphate isomerase (TIM): tpiA (PspKH34_04090).
6) D-Glyceraldehyde 3-phosphate <=> 3-Phospho-D-glyceroyl phosphate. D-Glyceraldehyde 3-phosphate + Orthophosphate + NAD+ <=> 3-Phospho-D-glyceroyl phosphate + NADH + H+ (R01061, EC 1.2.1.12, 1.2.1.59). Catalysed by glyceraldehyde 3-phosphate dehydrogenase (phosphorylating): gapA (PspKH34_04070); glyceraldehyde-3-phosphate dehydrogenase (NAD(P)+) (phosphorylating): gapB (PspKH34_07480). Alternatively: D-Glyceraldehyde 3-phosphate + Orthophosphate + NADP+ <=> 3-Phospho-D-glyceroyl phosphate + NADPH + H+ (R01063, EC 1.2.1.59). Catalysed by glyceraldehyde-3-phosphate dehydrogenase (NAD(P)+) (phosphorylating): gapB.
7) 3-Phospho-D-glyceroyl phosphate <=> 3-Phospho-D-glycerate. ATP + 3-Phospho-D-glycerate <=> ADP + 3-Phospho-D-glyceroyl phosphate (R01512, EC 2.7.2.3). Catalysed by phosphoglycerate kinase: pgk (PspKH34_04080).
8) 3-Phospho-D-glycerate <=> 2-Phospho-D-glycerate. 2-Phospho-D-glycerate <=> 3-Phospho-D-glycerate (R01518, EC 5.4.2.12). Catalysed by 2,3-bisphosphoglycerate-independent phosphoglycerate mutase: gpmI (PspKH34_04100).
9) 2-Phospho-D-glycerate <=> Phosphoenolpyruvate. 2-Phospho-D-glycerate <=> Phosphoenolpyruvate + H2O (R00658, EC 4.2.1.11). Catalysed by enolase 1/2/3: eno (PspKH34_04110).
10) Phosphoenolpyruvate => Pyruvate. ATP + Pyruvate <=> ADP + Phosphoenolpyruvate (R00200, EC 2.7.1.40). Catalysed by pyruvate kinase: pyk (PspKH34_07350).

[Citrate cycle (TCA cycle, Krebs cycle) (module M00009, complete in this genome)]
1) Acetyl-CoA + Oxaloacetate <=> Citrate. Citrate + CoA <=> Acetyl-CoA + H2O + Oxaloacetate (R00351, EC 2.3.3.1, 2.3.3.5). Catalysed by citrate synthase: citA (PspKH34_01670); 2-methylcitrate synthase: citZ (PspKH34_07390).
2) Citrate => Isocitrate. Citrate <=> cis-Aconitate + H2O (R01325, EC 4.2.1.3). Catalysed by aconitate hydratase A / 2-methylisocitrate dehydratase: citB (PspKH34_24580). Then: Isocitrate <=> cis-Aconitate + H2O (R01900, EC 4.2.1.3). Catalysed by aconitate hydratase A / 2-methylisocitrate dehydratase: citB. Alternatively: Citrate <=> Isocitrate (R01324, EC 4.2.1.3). Catalysed by aconitate hydratase A / 2-methylisocitrate dehydratase: citB.
3) Isocitrate => 2-Oxoglutarate. Isocitrate + NADP+ <=> Oxalosuccinate + NADPH + H+ (R01899, EC 1.1.1.42). Catalysed by isocitrate dehydrogenase: icd (PspKH34_07400). Then: Oxalosuccinate <=> 2-Oxoglutarate + CO2 (R00268, EC 1.1.1.42). Catalysed by isocitrate dehydrogenase: icd. Alternatively: Isocitrate + NADP+ <=> 2-Oxoglutarate + CO2 + NADPH + H+ (R00267, EC 1.1.1.42). Catalysed by isocitrate dehydrogenase: icd.
4) 2-Oxoglutarate + Enzyme N6-(lipoyl)lysine => [Dihydrolipoyllysine-residue succinyltransferase] S-succinyldihydrolipoyllysine. 2-Oxoglutarate + Thiamin diphosphate <=> 3-Carboxy-1-hydroxypropyl-ThPP + CO2 (R00621, EC 1.2.4.2). Catalysed by 2-oxoglutarate dehydrogenase E1 component: odhA (PspKH34_28010). Then: 3-Carboxy-1-hydroxypropyl-ThPP + Enzyme N6-(lipoyl)lysine <=> [Dihydrolipoyllysine-residue succinyltransferase] S-succinyldihydrolipoyllysine + Thiamin diphosphate (R03316, EC 1.2.4.2). Catalysed by 2-oxoglutarate dehydrogenase E1 component: odhA. Alternatively: 2-Oxoglutarate + Enzyme N6-(lipoyl)lysine <=> [Dihydrolipoyllysine-residue succinyltransferase] S-succinyldihydrolipoyllysine + CO2 (R01700, EC 1.2.4.2). Catalysed by 2-oxoglutarate dehydrogenase E1 component: odhA.
5) [Dihydrolipoyllysine-residue succinyltransferase] S-succinyldihydrolipoyllysine => Succinyl-CoA + Enzyme N6-(dihydrolipoyl)lysine. Succinyl-CoA + Enzyme N6-(dihydrolipoyl)lysine <=> CoA + [Dihydrolipoyllysine-residue succinyltransferase] S-succinyldihydrolipoyllysine (R02570, EC 2.3.1.61). Catalysed by 2-oxoglutarate dehydrogenase E2 component (dihydrolipoamide succinyltransferase): odhB (PspKH34_28000).
6) Enzyme N6-(dihydrolipoyl)lysine => Enzyme N6-(lipoyl)lysine. Enzyme N6-(dihydrolipoyl)lysine + NAD+ <=> Enzyme N6-(lipoyl)lysine + NADH + H+ (R07618, EC 1.8.1.4). Catalysed by dihydrolipoyl dehydrogenase: bfmbC (PspKH34_11550), PspKH34_14400, pdhD (PspKH34_27590).
  Alternative to steps 4-5: 2-Oxoglutarate <=> Succinyl-CoA. 2 Reduced ferredoxin + Succinyl-CoA + CO2 + 2 H+ <=> 2 Oxidized ferredoxin + 2-Oxoglutarate + CoA (R01197, EC 1.2.7.11, 1.2.7.3). Catalysed by 2-oxoglutarate/2-oxoacid ferredoxin oxidoreductase subunit alpha: PspKH34_25330; 2-oxoglutarate/2-oxoacid ferredoxin oxidoreductase subunit beta: PspKH34_25320.
7) Succinyl-CoA <=> Succinate. ATP + Succinate + CoA <=> ADP + Orthophosphate + Succinyl-CoA (R00405, EC 6.2.1.5). Catalysed by succinyl-CoA synthetase alpha subunit: sucD (PspKH34_26250); succinyl-CoA synthetase beta subunit: sucC (PspKH34_26260). Alternatively: Succinyl-CoA + Acetate <=> Acetyl-CoA + Succinate (R10343, EC 2.8.3.18). Catalysed by succinyl-CoA:acetate CoA-transferase: PspKH34_33030.
8) Succinate <=> Fumarate. Quinone + Succinate <=> Hydroquinone + Fumarate (R02164, EC 1.3.5.1). Catalysed by succinate dehydrogenase flavoprotein subunit: sdhA (PspKH34_08120); succinate dehydrogenase iron-sulfur subunit: sdhB (PspKH34_08130); succinate dehydrogenase cytochrome b subunit: sdhC (PspKH34_08110).
9) Fumarate <=> (S)-Malate. (S)-Malate <=> Fumarate + H2O (R01082, EC 4.2.1.2). Catalysed by fumarate hydratase, class I: fumA (PspKH34_33860).
10) (S)-Malate => Oxaloacetate. (S)-Malate + NAD+ <=> Oxaloacetate + NADH + H+ (R00342, EC 1.1.1.37). Catalysed by malate dehydrogenase: mdh (PspKH34_07410). Alternatively: (S)-Malate + Quinone <=> Oxaloacetate + Hydroquinone (R00361, EC 1.1.5.4). Catalysed by malate dehydrogenase (quinone): mqo (PspKH34_34620).

[Pentose phosphate pathway, non-oxidative phase, fructose-6P => ribose-5P (module M00007, complete in this genome)]
1) D-Fructose 6-phosphate + D-Glyceraldehyde 3-phosphate <=> D-Erythrose 4-phosphate + D-Xylulose 5-phosphate (R01067, EC 2.2.1.1). Catalysed by transketolase: tkt (PspKH34_24740).
2) D-Erythrose 4-phosphate + D-Fructose 6-phosphate <=> Sedoheptulose 7-phosphate + D-Glyceraldehyde 3-phosphate. Sedoheptulose 7-phosphate + D-Glyceraldehyde 3-phosphate <=> D-Erythrose 4-phosphate + D-Fructose 6-phosphate (R08575, EC 2.2.1.2). Catalysed by transaldolase: tal (PspKH34_36980).
3) Sedoheptulose 7-phosphate + D-Glyceraldehyde 3-phosphate <=> D-Ribose 5-phosphate + D-Xylulose 5-phosphate (R01641, EC 2.2.1.1). Catalysed by transketolase: tkt.
4) D-Xylulose 5-phosphate <=> D-Ribulose 5-phosphate. D-Ribulose 5-phosphate <=> D-Xylulose 5-phosphate (R01529, EC 5.1.3.1). Catalysed by ribulose-phosphate 3-epimerase: rpe (PspKH34_26530).
5) D-Ribulose 5-phosphate <=> D-Ribose 5-phosphate. D-Ribose 5-phosphate <=> D-Ribulose 5-phosphate (R01056, EC 5.3.1.6). Catalysed by ribose 5-phosphate isomerase B: ywlF (PspKH34_36790).

[Formaldehyde assimilation, ribulose monophosphate pathway (module M00345, complete in this genome)]
1) D-Ribulose 5-phosphate + Formaldehyde <=> D-arabino-Hex-3-ulose 6-phosphate (R05338, EC 4.1.2.43). Catalysed by 3-hexulose-6-phosphate synthase: hxlA (PspKH34_30140).
2) D-arabino-Hex-3-ulose 6-phosphate <=> D-Fructose 6-phosphate (R05339, EC 5.3.1.27). Catalysed by 6-phospho-3-hexuloisomerase: hxlB (PspKH34_30150).
3) D-Fructose 6-phosphate => D-Fructose 1,6-bisphosphate. Reaction R00756 (pfkA_1), as in step 3 of module M00001.
4) D-Fructose 1,6-bisphosphate <=> D-Glyceraldehyde 3-phosphate. Reaction R01068 (PspKH34_20840, PspKH34_36990), as in step 4 of module M00001.

[Glyoxylate cycle (module M00012, complete in this genome)]
1) Acetyl-CoA + Oxaloacetate <=> Citrate. Reaction R00351 (citA, citZ), as in step 1 of module M00009.
2) Citrate => cis-Aconitate. Reaction R01325 (citB), as in step 2 of module M00009.
3) cis-Aconitate => Isocitrate. Reaction R01900 (citB), as in step 2 of module M00009.
4) Isocitrate => Glyoxylate. Isocitrate <=> Succinate + Glyoxylate (R00479, EC 4.1.3.1). Catalysed by isocitrate/methylisocitrate lyase: aceA (PspKH34_30620).
5) Acetyl-CoA + Glyoxylate <=> (S)-Malate. (S)-Malate + CoA <=> Acetyl-CoA + H2O + Glyoxylate (R00472, EC 2.3.3.9). Catalysed by malate synthase: glcB (PspKH34_15810).
6) (S)-Malate <=> Oxaloacetate. Reaction R00342 (mdh), as in step 10 of module M00009.

[Glycine cleavage system (module M00621, complete in this genome)]
1) Glycine + Lipoylprotein <=> [Protein]-S8-aminomethyldihydrolipoyllysine + CO2 (R03425, EC 1.4.4.2). Catalysed by glycine cleavage system P protein (glycine dehydrogenase) subunit 1: gcvPA (PspKH34_11030); glycine cleavage system P protein (glycine dehydrogenase) subunit 2: gcvPB (PspKH34_11040).
2) [Protein]-S8-aminomethyldihydrolipoyllysine + Tetrahydrofolate <=> Dihydrolipoylprotein + 5,10-Methylenetetrahydrofolate + Ammonia (R04125, EC 2.1.2.10). Catalysed by glycine cleavage system T protein (aminomethyltransferase): gcvT (PspKH34_11020).
3) Dihydrolipoylprotein => Lipoylprotein. Dihydrolipoylprotein + NAD+ <=> Lipoylprotein + NADH + H+ (R03815, EC 1.8.1.4). Catalysed by dihydrolipoyl dehydrogenase: bfmbC, PspKH34_14400, pdhD.
4) From the substrate of step 2: Glycine + Tetrahydrofolate => Ammonia + 5,10-Methylenetetrahydrofolate. Glycine + Tetrahydrofolate + NAD+ <=> 5,10-Methylenetetrahydrofolate + Ammonia + CO2 + NADH + H+ (R01221, EC 1.4.1.27). Catalysed by glycine cleavage system P protein (glycine dehydrogenase) subunit 1: gcvPA; glycine cleavage system P protein (glycine dehydrogenase) subunit 2: gcvPB; dihydrolipoyl dehydrogenase: bfmbC, PspKH34_14400, pdhD; glycine cleavage system T protein (aminomethyltransferase): gcvT; glycine cleavage system H protein: gcvH (PspKH34_04760).

[Cysteine biosynthesis, serine => cysteine (module M00021, complete in this genome)]
1) L-Serine => O-Acetyl-L-serine. L-Serine + Acetyl-CoA <=> O-Acetyl-L-serine + CoA (R00586, EC 2.3.1.30). Catalysed by serine O-acetyltransferase: cysE (PspKH34_00870).
2) O-Acetyl-L-serine + Hydrogen sulfide => L-Cysteine. O-Acetyl-L-serine + Hydrogen sulfide <=> L-Cysteine + Acetate (R00897, EC 2.5.1.47). Catalysed by cysteine synthase: cysK_1 (PspKH34_00680), cysK_2 (PspKH34_15760).

[Phosphate acetyltransferase-acetate kinase pathway, acetyl-CoA => acetate (module M00579, complete in this genome)]
1) Acetyl-CoA <=> Acetyl phosphate. Acetyl-CoA + Orthophosphate <=> CoA + Acetyl phosphate (R00230, EC 2.3.1.8). Catalysed by phosphate acetyltransferase: pta (PspKH34_37270).
2) Acetyl phosphate <=> Acetate. ATP + Acetate <=> ADP + Acetyl phosphate (R00315, EC 2.7.2.1). Catalysed by acetate kinase: ackA (PspKH34_07150).

[Reductive pentose phosphate cycle (Calvin cycle) (module M00165, partly present)]
1) CO2 + D-Ribulose 1,5-bisphosphate => 3-Phospho-D-glycerate. Reaction R00024. No gene is listed for this step.
2) 3-Phospho-D-glycerate <=> 3-Phospho-D-glyceroyl phosphate. Reaction R01512 (pgk), as in step 7 of module M00001.
3) 3-Phospho-D-glyceroyl phosphate <=> D-Glyceraldehyde 3-phosphate. Reaction R01061 (gapA, gapB), as in step 6 of module M00001. Alternatively: Reaction R01063 (gapB), as in step 6 of module M00001.
4) D-Glyceraldehyde 3-phosphate <=> Glycerone phosphate. Reaction R01015 (tpiA), as in step 5 of module M00001.
5) D-Glyceraldehyde 3-phosphate + Glycerone phosphate <=> D-Fructose 1,6-bisphosphate. Reaction R01068 (PspKH34_20840, PspKH34_36990), as in step 4 of module M00001.
6) D-Fructose 1,6-bisphosphate => D-Fructose 6-phosphate. D-Fructose 1,6-bisphosphate + H2O <=> D-Fructose 6-phosphate + Orthophosphate (R00762, EC 3.1.3.11). Catalysed by fructose-1,6-bisphosphatase II: PspKH34_36960.
7) D-Fructose 6-phosphate + D-Glyceraldehyde 3-phosphate <=> D-Erythrose 4-phosphate + D-Xylulose 5-phosphate. Reaction R01067 (tkt), as in step 1 of module M00007.
8) D-Erythrose 4-phosphate + Glycerone phosphate => Sedoheptulose 1,7-bisphosphate. Sedoheptulose 1,7-bisphosphate <=> Glycerone phosphate + D-Erythrose 4-phosphate (R01829, EC 4.1.2.13). Catalysed by fructose-bisphosphate aldolase, class II: PspKH34_20840, PspKH34_36990.
9) From the product of step 7: D-Erythrose 4-phosphate + D-Fructose 6-phosphate <=> Sedoheptulose 7-phosphate + D-Glyceraldehyde 3-phosphate. Reaction R08575 (tal), as in step 2 of module M00007.
10) From the product of step 8: Sedoheptulose 1,7-bisphosphate => Sedoheptulose 7-phosphate. Reaction R01845. No gene is listed for this step.
11) Sedoheptulose 7-phosphate + D-Glyceraldehyde 3-phosphate <=> D-Ribose 5-phosphate + D-Xylulose 5-phosphate. Reaction R01641 (tkt), as in step 3 of module M00007.
12) D-Ribose 5-phosphate <=> D-Ribulose 5-phosphate. Reaction R01056 (ywlF), as in step 5 of module M00007.
13) From the product of step 11: D-Xylulose 5-phosphate <=> D-Ribulose 5-phosphate. Reaction R01529 (rpe), as in step 4 of module M00007.
14) D-Ribulose 5-phosphate => D-Ribulose 1,5-bisphosphate. Reaction R01523. No gene is listed for this step.

[Pentose phosphate pathway (Pentose phosphate cycle) (module M00004, partly present)]
1) beta-D-Glucose 6-phosphate => D-Glucono-1,5-lactone 6-phosphate. beta-D-Glucose 6-phosphate + NADP+ <=> D-Glucono-1,5-lactone 6-phosphate + NADPH + H+ (R02736, EC 1.1.1.363, 1.1.1.49). Catalysed by glucose-6-phosphate 1-dehydrogenase: zwf_1 (PspKH34_11750), zwf_2 (PspKH34_30200). Alternatively: beta-D-Glucose 6-phosphate + NAD+ <=> D-Glucono-1,5-lactone 6-phosphate + NADH + H+ (R10907, EC 1.1.1.363). Catalysed by glucose-6-phosphate 1-dehydrogenase: zwf_1, zwf_2.
2) D-Glucono-1,5-lactone 6-phosphate => 6-Phospho-D-gluconate. Reaction R02035. No gene is listed for this step.
3) 6-Phospho-D-gluconate => D-Ribulose 5-phosphate. 6-Phospho-D-gluconate + NADP+ <=> D-Ribulose 5-phosphate + CO2 + NADPH + H+ (R01528, EC 1.1.1.44). Catalysed by 6-phosphogluconate dehydrogenase: gndA (PspKH34_11730), gnd (PspKH34_30210). Alternatively: 6-Phospho-D-gluconate + NAD+ <=> D-Ribulose 5-phosphate + CO2 + NADH + H+ (R10221, EC 1.1.1.343). Catalysed by 6-phosphogluconate dehydrogenase: gndA, gnd.
4) D-Ribulose 5-phosphate <=> D-Xylulose 5-phosphate. Reaction R01529 (rpe), as in step 4 of module M00007.
5) From the product of step 3: D-Ribulose 5-phosphate <=> D-Ribose 5-phosphate. Reaction R01056 (ywlF), as in step 5 of module M00007.
6) D-Ribose 5-phosphate + D-Xylulose 5-phosphate <=> Sedoheptulose 7-phosphate + D-Glyceraldehyde 3-phosphate. Reaction R01641 (tkt), as in step 3 of module M00007.
7) Sedoheptulose 7-phosphate + D-Glyceraldehyde 3-phosphate <=> D-Erythrose 4-phosphate + D-Fructose 6-phosphate. Reaction R08575 (tal), as in step 2 of module M00007.
8) D-Erythrose 4-phosphate + D-Xylulose 5-phosphate <=> D-Fructose 6-phosphate + D-Glyceraldehyde 3-phosphate. Reaction R01067 (tkt), as in step 1 of module M00007.
9) D-Fructose 6-phosphate <=> alpha-D-Glucose 6-phosphate. Reaction R13199 (pgi_1, pgi_2, PspKH34_18160), as in step 2 of module M00001.
10) alpha-D-Glucose 6-phosphate <=> beta-D-Glucose 6-phosphate (R02739, EC 5.3.1.9). Catalysed by glucose-6-phosphate isomerase: pgi_1, pgi_2; glucose/mannose-6-phosphate isomerase: PspKH34_18160.

[Reductive citrate cycle (Arnon-Buchanan cycle) (module M00173, partly present)]
1) Acetyl-CoA <=> Pyruvate. 2 Reduced ferredoxin + Acetyl-CoA + CO2 + 2 H+ <=> 2 Oxidized ferredoxin + Pyruvate + CoA (R01196, EC 1.2.7.11). Catalysed by 2-oxoglutarate/2-oxoacid ferredoxin oxidoreductase subunit alpha: PspKH34_25330; 2-oxoglutarate/2-oxoacid ferredoxin oxidoreductase subunit beta: PspKH34_25320.
2) Pyruvate => Phosphoenolpyruvate. Reaction R00199 or R00206. No gene is listed for this step.
3) Phosphoenolpyruvate => Oxaloacetate. Reaction R00345. No gene is listed for this step.
  Alternative to steps 2-3: Pyruvate => Oxaloacetate. ATP + Pyruvate + HCO3- <=> ADP + Orthophosphate + Oxaloacetate (R00344, EC 6.4.1.1). Catalysed by pyruvate carboxylase: PspKH34_27400.
4) Oxaloacetate <=> (S)-Malate. Reaction R00342 (mdh), as in step 10 of module M00009.
5) (S)-Malate <=> Fumarate. Reaction R01082 (fumA), as in step 9 of module M00009.
6) Fumarate <=> Succinate. Reaction R02164 (sdhA, sdhB, sdhC), as in step 8 of module M00009.
7) Succinate <=> Succinyl-CoA. Reaction R00405 (sucD, sucC), as in step 7 of module M00009.
8) Succinyl-CoA <=> 2-Oxoglutarate. Reaction R01197 (PspKH34_25330, PspKH34_25320), as in the alternative to steps 4-5 of module M00009.
9) 2-Oxoglutarate <=> Isocitrate. Reaction R00267 (icd), as in step 3 of module M00009.
10) Isocitrate => cis-Aconitate. Reaction R01900 (citB), as in step 2 of module M00009.
11) cis-Aconitate => Citrate. Reaction R01325 (citB), as in step 2 of module M00009.
12) Citrate => (3S)-Citryl-CoA. Reaction R01322. No gene is listed for this step.
13) (3S)-Citryl-CoA => Oxaloacetate + Acetyl-CoA. Reaction R00354. No gene is listed for this step.

[Semi-phosphorylative Entner-Doudoroff pathway, gluconate => glycerate-3P (module M00308, partly present)]
1) D-Gluconic acid => 2-Dehydro-3-deoxy-D-gluconate. Reaction R01538. No gene is listed for this step.
2) 2-Dehydro-3-deoxy-D-gluconate => 2-Dehydro-3-deoxy-6-phospho-D-gluconate. ATP + 2-Dehydro-3-deoxy-D-gluconate <=> ADP + 2-Dehydro-3-deoxy-6-phospho-D-gluconate (R01541, EC 2.7.1.45). Catalysed by 2-dehydro-3-deoxygluconokinase: kdgK (PspKH34_21140).
3) 2-Dehydro-3-deoxy-6-phospho-D-gluconate <=> D-Glyceraldehyde 3-phosphate + Pyruvate (R05605, EC 4.1.2.14). Catalysed by 2-dehydro-3-deoxyphosphogluconate aldolase / (4S)-4-hydroxy-2-oxoglutarate aldolase: PspKH34_21130.
4) D-Glyceraldehyde 3-phosphate <=> 3-Phospho-D-glyceroyl phosphate. Reaction R01061 (gapA, gapB), as in step 6 of module M00001. Alternatively: Reaction R01063 (gapB), as in step 6 of module M00001.
5) 3-Phospho-D-glyceroyl phosphate <=> 3-Phospho-D-glycerate. Reaction R01512 (pgk), as in step 7 of module M00001.

[Propanoyl-CoA metabolism, propanoyl-CoA => succinyl-CoA (module M00741, partly present)]
1) Propanoyl-CoA => (S)-Methylmalonyl-CoA. ATP + Propanoyl-CoA + HCO3- <=> ADP + Orthophosphate + (S)-Methylmalonyl-CoA (R01859, EC 6.4.1.3). Catalysed by propionyl-CoA carboxylase beta subunit: PspKH34_11690.
2) (S)-Methylmalonyl-CoA => (R)-Methylmalonyl-CoA. (R)-Methylmalonyl-CoA <=> (S)-Methylmalonyl-CoA (R02765, EC 5.1.99.1). Catalysed by methylmalonyl-CoA/ethylmalonyl-CoA epimerase: PspKH34_11680.
3) (R)-Methylmalonyl-CoA <=> Succinyl-CoA (R00833, EC 5.4.99.2). Catalysed by methylmalonyl-CoA mutase: PspKH34_11590, PspKH34_11600.

[Serine biosynthesis, glycerate-3P => serine (module M00020, partly present)]
1) 3-Phospho-D-glycerate => 3-Phosphonooxypyruvate. 3-Phospho-D-glycerate + NAD+ <=> 3-Phosphonooxypyruvate + NADH + H+ (R01513, EC 1.1.1.95). Catalysed by D-3-phosphoglycerate dehydrogenase / 2-oxoglutarate reductase: serA (PspKH34_12550), PspKH34_22090.
2) 3-Phosphonooxypyruvate => O-Phospho-L-serine. O-Phospho-L-serine + 2-Oxoglutarate <=> 3-Phosphonooxypyruvate + L-Glutamate (R04173, EC 2.6.1.52). Catalysed by phosphoserine aminotransferase: serC (PspKH34_30880).
3) O-Phospho-L-serine => L-Serine. Reaction R00582. No gene is listed for this step.

[Further reactions]
  Acetyl-CoA => Malonyl-CoA. ATP + Acetyl-CoA + HCO3- <=> ADP + Orthophosphate + Malonyl-CoA (R00742, EC 6.4.1.2). Catalysed by acetyl-CoA carboxylase, biotin carboxylase subunit: accC1 (PspKH34_11330), accC2 (PspKH34_16470); acetyl-CoA carboxylase carboxyl transferase subunit alpha: accA (PspKH34_07330); acetyl-CoA carboxylase carboxyl transferase subunit beta: accD (PspKH34_07320); acetyl-CoA carboxylase biotin carboxyl carrier protein: accB_1 (PspKH34_11320), accB_2 (PspKH34_16480).
  Crotonoyl-CoA <=> (S)-3-Hydroxybutanoyl-CoA. (S)-3-Hydroxybutanoyl-CoA <=> Crotonoyl-CoA + H2O (R03026, EC 4.2.1.150). Catalysed by short-chain-enoyl-CoA hydratase: crt_1 (PspKH34_16500).
  (S)-3-Hydroxybutanoyl-CoA <=> Acetoacetyl-CoA. (S)-3-Hydroxybutanoyl-CoA + NAD+ <=> Acetoacetyl-CoA + NADH + H+ (R01975, EC 1.1.1.35). Catalysed by 3-hydroxyacyl-CoA dehydrogenase: PspKH34_04720.
  Acetoacetyl-CoA <=> Acetyl-CoA. 2 Acetyl-CoA <=> CoA + Acetoacetyl-CoA (R00238, EC 2.3.1.16, 2.3.1.9). Catalysed by acetyl-CoA C-acetyltransferase: PspKH34_24850, atoB (PspKH34_37090).
  (2S)-Ethylmalonyl-CoA <=> (2R)-Ethylmalonyl-CoA (R09979, EC 5.1.99.1). Catalysed by methylmalonyl-CoA/ethylmalonyl-CoA epimerase: PspKH34_11680.
  Hydrogen peroxide => Oxygen. 2 Hydrogen peroxide <=> Oxygen + 2 H2O (R00009, EC 1.11.1.6). Catalysed by catalase: katA (PspKH34_04400).
  Glycine => L-Serine. 5,10-Methylenetetrahydrofolate + Glycine + H2O <=> Tetrahydrofolate + L-Serine (R00945, EC 2.1.2.1). Catalysed by glycine hydroxymethyltransferase: glyA (PspKH34_36770).
  (S)-Malate <=> Pyruvate. (S)-Malate + NAD+ <=> Pyruvate + CO2 + NADH + H+ (R00214, EC 1.1.1.38). Catalysed by malate dehydrogenase (oxaloacetate-decarboxylating): PspKH34_15820, PspKH34_23600.
  Acetate => Acetyl-CoA. ATP + Acetate + CoA <=> AMP + Diphosphate + Acetyl-CoA (R00235, EC 6.2.1.1). Catalysed by acetyl-CoA synthetase: PspKH34_06960, acsA (PspKH34_07070).
  Formate + Tetrahydrofolate => 10-Formyltetrahydrofolate. Tetrahydrofolate + Formate + ATP <=> ADP + Orthophosphate + 10-Formyltetrahydrofolate (R00943, EC 6.3.4.3). Catalysed by formate--tetrahydrofolate ligase: fhs (PspKH34_19850).
  10-Formyltetrahydrofolate => 5,10-Methenyltetrahydrofolate. 5,10-Methenyltetrahydrofolate + H2O <=> 10-Formyltetrahydrofolate + H+ (R01655, EC 3.5.4.9). Catalysed by methylenetetrahydrofolate dehydrogenase (NADP+) / methenyltetrahydrofolate cyclohydrolase: folD (PspKH34_11360).
  5,10-Methenyltetrahydrofolate => 5,10-Methylenetetrahydrofolate. 5,10-Methylenetetrahydrofolate + NADP+ <=> 5,10-Methenyltetrahydrofolate + NADPH (R01220, EC 1.5.1.5). Catalysed by methylenetetrahydrofolate dehydrogenase (NADP+) / methenyltetrahydrofolate cyclohydrolase: folD.
  Propanoyl-CoA => Propenoyl-CoA. Electron-transferring flavoprotein + Propanoyl-CoA <=> Reduced electron-transferring flavoprotein + Propenoyl-CoA (R04432, EC 1.3.8.1). Catalysed by butyryl-CoA dehydrogenase: PspKH34_37060.
  3-Oxopropanoate => Acetyl-CoA. 3-Oxopropanoate + CoA + NAD+ <=> Acetyl-CoA + CO2 + NADH + H+ (R00705, EC 1.2.1.18, 1.2.1.27). Catalysed by malonate-semialdehyde dehydrogenase (acetylating) / methylmalonate-semialdehyde dehydrogenase: iolA2_1 (PspKH34_20850), iolA2_2 (PspKH34_22040), iolA2_3 (PspKH34_24180).
  3-Oxopropanoate => Acetyl-CoA. 3-Oxopropanoate + CoA + NADP+ <=> Acetyl-CoA + CO2 + NADPH + H+ (R00706, EC 1.2.1.18). Catalysed by malonate-semialdehyde dehydrogenase (acetylating) / methylmalonate-semialdehyde dehydrogenase: iolA2_1, iolA2_2, iolA2_3.
  Oxaloacetate => Phosphoenolpyruvate. ATP + Oxaloacetate <=> ADP + Phosphoenolpyruvate + CO2 (R00341, EC 4.1.1.49). Catalysed by phosphoenolpyruvate carboxykinase (ATP): pckA (PspKH34_06490).
  D-Ribose 5-phosphate <=> 5-Phospho-alpha-D-ribose 1-diphosphate. ATP + D-Ribose 5-phosphate <=> AMP + 5-Phospho-alpha-D-ribose 1-diphosphate (R01049, EC 2.7.6.1). Catalysed by ribose-phosphate pyrophosphokinase: prs (PspKH34_00470).
  (Z)-But-2-ene-1,2,3-tricarboxylate <=> (2S,3R)-3-Hydroxybutane-1,2,3-tricarboxylate. (2S,3R)-3-Hydroxybutane-1,2,3-tricarboxylate <=> (Z)-But-2-ene-1,2,3-tricarboxylate + H2O (R04425, EC 4.2.1.99). Catalysed by aconitate hydratase A / 2-methylisocitrate dehydratase: citB.
  Pyruvate => Acetyl-CoA. Pyruvate + CoA + NAD+ <=> Acetyl-CoA + CO2 + NADH + H+ (R00209, EC 1.2.1.104). Catalysed by pyruvate dehydrogenase E1 component subunit alpha: pdhA (PspKH34_27620); pyruvate dehydrogenase E1 component subunit beta: PspKH34_27610; dihydrolipoyl dehydrogenase: bfmbC, PspKH34_14400, pdhD; pyruvate dehydrogenase E2 component (dihydrolipoyllysine-residue acetyltransferase): pdhC_1 (PspKH34_22760), PspKH34_23950, pdhC_2 (PspKH34_27600).
  Butanoyl-CoA => Crotonoyl-CoA. Butanoyl-CoA + FAD <=> FADH2 + Crotonoyl-CoA (R01175, EC 1.3.8.1). Catalysed by butyryl-CoA dehydrogenase: PspKH34_37060.
  (S)-3-Hydroxybutanoyl-CoA <=> Acetoacetyl-CoA. (S)-3-Hydroxybutanoyl-CoA + NADP+ <=> Acetoacetyl-CoA + NADPH + H+ (R01976, EC 1.1.1.157). Catalysed by 3-hydroxybutyryl-CoA dehydrogenase: PspKH34_14250, hbd (PspKH34_37080).
  2-Oxoglutarate => Succinyl-CoA. 2-Oxoglutarate + CoA + NAD+ <=> Succinyl-CoA + CO2 + NADH + H+ (R08549, EC 1.2.1.105). Catalysed by 2-oxoglutarate dehydrogenase E1 component: odhA; dihydrolipoyl dehydrogenase: bfmbC, PspKH34_14400, pdhD; 2-oxoglutarate dehydrogenase E2 component (dihydrolipoamide succinyltransferase): odhB.
  alpha-D-Glucose 6-phosphate <=> beta-D-Fructose 6-phosphate (R02740, EC 5.3.1.9). Catalysed by glucose-6-phosphate isomerase: pgi_1, pgi_2; glucose/mannose-6-phosphate isomerase: PspKH34_18160.
  L-Serine => Ammonia + Pyruvate. L-Serine <=> Pyruvate + Ammonia (R00220, EC 4.3.1.19). Catalysed by threonine dehydratase: PspKH34_16380, ilvA (PspKH34_19720).
  Formate => CO2. Formate + NAD+ <=> H+ + CO2 + NADH (R00519, EC 1.17.1.9). Catalysed by formate dehydrogenase major subunit: fdhF (PspKH34_32850).
  D-Gluconic acid => 6-Phospho-D-gluconate. ATP + D-Gluconic acid <=> ADP + 6-Phospho-D-gluconate (R01737, EC 2.7.1.12). Catalysed by gluconokinase: PspKH34_21910.
  Formamide => Formate + Ammonia. Formamide + H2O <=> Formate + Ammonia (R00524, EC 3.5.1.49). Catalysed by formamidase: PspKH34_24140.

[Modules complete in this genome]
  Cysteine biosynthesis, serine => cysteine (M00021)
  Formaldehyde assimilation, ribulose monophosphate pathway (M00345)
  Citrate cycle, first carbon oxidation, oxaloacetate => 2-oxoglutarate (M00010)
  Citrate cycle, second carbon oxidation, 2-oxoglutarate => oxaloacetate (M00011)
  Glyoxylate cycle (M00012)
  Glycolysis, core module involving three-carbon compounds (M00002)
  PRPP biosynthesis, ribose-5P => PRPP (M00005)
  Glycolysis (Embden-Meyerhof pathway), glucose => pyruvate (M00001)
  Pentose phosphate pathway, non-oxidative phase, fructose-6P => ribose-5P (M00007)
  Citrate cycle (TCA cycle, Krebs cycle) (M00009)
  Glycine cleavage system (M00621)
  Phosphate acetyltransferase-acetate kinase pathway, acetyl-CoA => acetate (M00579)
  Pyruvate oxidation, pyruvate => acetyl-CoA (M00307)
